407148.6 (emmamglass/PATHGENN): Purine metabolism
Organism: Campylobacter jejuni subsp. jejuni 81116
68 reactions and 60 genes.
The model file names no subsystems; reactions are grouped by the subsystem or pathway that their identifiers have in BiGG, VMH, KEGG or MetaCyc, so a group may be only a fragment of its pathway.
Identifiers like cje:Cj0024 are KEGG genes, often of other species, which seem to stand in for this genome's matching genes.

reaction | equation | compartment | EC | gene rule | PMID
rxn30429_c: 2'-Deoxyguanosine 5'-diphosphate:oxidized-thioredoxin | GDP + trdrd <-> dGDP + H2O + trdox | cytosol | 1.17.4.1 | cje:Cj0024 or cje:Cj0231c | -
rxn35430_c: dATP:pyruvate O2-phosphotransferase | Phosphoenolpyruvate + H+ + dGDP <-> dGTP + Pyruvate | cytosol | 2.7.1.40 | cju:C8J_0367 | -
rxn35442_c: GTP:pyruvate 2-O-phosphotransferase | GDP + Phosphoenolpyruvate + H+ <-> Pyruvate + GTP | cytosol | 2.7.1.40 | cju:C8J_0367 | -
rxn35439_c: dATP:pyruvate 2-O-phosphotransferase | Phosphoenolpyruvate + H+ + dADP <-> dATP + Pyruvate | cytosol | 2.7.1.40 | cju:C8J_0367 | -
rxn31847_c: Dadp Phosphotransferase | ATP + dADP <-> ADP + dATP | cytosol | 2.7.4.6 | cju:C8J_0309 | -
rxn33383_c: Dgdp Phosphotransferase | ATP + dGDP <-> ADP + dGTP | cytosol | 2.7.4.6 | cju:C8J_0309 | -
rxn32974_c: 2'-Deoxyguanosine 5'-triphosphate diphosphohydrolase | H2O + dGTP -> PPi + 2 H+ + dGMP | cytosol | 3.6.1.-, 3.6.1.19 | cju:C8J_1293 | -
rxn32378_c: 2'-Deoxyguanosine 5'-monophosphate phosphohydrolase | dGMP + H2O -> Deoxyguanosine + Phosphate | cytosol | 3.1.3.5 | tnr:Thena_1171 or fsa:C5Q98_00870 or cju:C8J_0270 | -
rxn32939_c: Dgmp Phosphotransferase | ATP + H+ + dGMP <-> ADP + dGDP | cytosol | 2.7.4.12, 2.7.4.8 | cju:C8J_1121 | -
rxn30428_c: 2'-Deoxyadenosine 5'-diphosphate:oxidized-thioredoxin | ADP + trdrd <-> dADP + H2O + trdox | cytosol | 1.17.4.1 | cje:Cj0024 or cje:Cj0231c | -
rxn32473_c: Atp:Damp Phosphotransferase | ATP + H+ + dAMP <-> ADP + dADP | cytosol | 2.7.4.11, 2.7.4.3 | cjj:CJJ81176_0667 | -
rxn35431_c: APS:ATP adenylyltransferase | APS + ATP -> AppppA + Sulfate + H+ | cytosol | 2.7.7.53 | cju:C8J_0461 or suli:C1J05_04215 | -
rxn35438_c: Bis(5'-Nucleosyl)-Tetraphosphatase (Symmetrical) | H2O + AppppA <-> 2 ADP | cytosol | 3.6.1.41 | agu:AS4_07790 | -
rxn00133_c: P1,P4-Bis(5'-Adenosyl)-Tetraphosphate Adenylohydrolase | H2O + AppppA <-> ATP + AMP + H+ | cytosol | 3.6.1.17, 3.6.1.61 | nox:C5F49_07400 | -
rxn35428_c: ADP:ATP adenylyltransferase | ATP + ADP -> Phosphate + H+ + AppppA | cytosol | 2.7.7.53 | cju:C8J_0461 or suli:C1J05_04215 | -
rxn05115_c: 5-carboxyamino-1-(5-phospho-D-ribosyl)imidazole carboxymutase | 5'-Phosphoribosyl-4-carboxy-5-aminoimidazole -> 5-phosphoribosyl-5-carboxyaminoimidazole + H+ | cytosol | 5.4.99.18 | cju:C8J_0669 | -
rxn35429_c: Adenylate Cyclase, Nucleus | ATP -> cAMP + PPi + H+ | cytosol | 4.6.1.1 | lep:Lepto7376_4199 or len:LEP3755_10520 or fpf:DCC35_19885 or ter:Tery_3412 or dto:TOL2_C40630 or sulr:B649_05835 | -
rxn35432_c: Adenosine 3',5'-Phosphate 5'-Nucleotidohydrolase, Nucleus | H2O + cAMP -> AMP + H+ | cytosol | 3.1.4.17, 3.1.4.53 | nbv:T478_0418 or cju:C8J_1591 | -
rxn35443_c: Guanylate Cyclase, Nucleus | GTP -> cGMP + PPi + H+ | cytosol | 4.6.1.1, 4.6.1.2 | lep:Lepto7376_4199 or len:LEP3755_10520 or fpf:DCC35_19885 or ter:Tery_3412 or dto:TOL2_C40630 or sulr:B649_05835 | -
rxn35444_c: Hydroxyisourate Hydrolase | 5-Hydroxyisourate + H2O <-> 5-Hydroxy-2-oxo-4-ureido-2,5-dihydro-1H-imidazole-5-carboxylate + H+ | cytosol | 3.5.2.17 | cje:Cj0715 | -
rxn31973_c: 5'-Nucleotidase | H2O + AMP -> Adenosine + Phosphate | cytosol | 3.1.3.5 | tnr:Thena_1171 or cju:C8J_0270 | -
rxn37586_c: N-Ribosyladenine Ribohydrolase | H2O + Adenosine <-> Adenine + beta-D-Ribofuranose | cytosol | 3.2.2.1, 3.2.2.7 | clq:UPTC4110_1319 | -
rxn38024_c: ADENPRIBOSYLTRAN-RXN | Adenine + PRPP -> PPi + AMP + H+ | cytosol | 2.4.2.7, 2.4.2.8 | syf:Synpcc7942_2454 or cju:C8J_0864 | -
rxn15018_c: Amp Phosphoribohydrolase | H2O + AMP <-> alpha-D-Ribose 5-phosphate + Adenine | cytosol | 3.2.2.4 | gni:GNIT_2476 | -
rxn37600_c: Inosinase | H2O + Inosine <-> HYXN + beta-D-Ribofuranose | cytosol | 3.2.2.1, 3.2.2.2 | clq:UPTC4110_1319 | -
rxn15229_c: Guanosine ribohydrolase | H2O + Guanosine <-> Guanine + beta-D-Ribofuranose | cytosol | 3.2.2.1 | clq:UPTC4110_1319 | -
rxn32386_c: Diphosphate 5-Phospho-Alpha-D-Ribosyltransferase | Guanine + PRPP -> GMP + PPi + H+ | cytosol | 2.4.2.22, 2.4.2.7, 2.4.2.8 | syf:Synpcc7942_2454 or cju:C8J_1289 or cju:C8J_0864 | -
rxn30908_c: 5'-AMP nucleotidase | H2O + GMP <-> Guanosine + Phosphate | cytosol | 3.1.3.5 | tnr:Thena_1171 or cju:C8J_0270 | -
rxn32176_c: Guanylate Kinase | ATP + H+ + GMP <-> ADP + GDP | cytosol | 2.7.4.8 | cju:C8J_1121 | -
rxn33474_c: 2'-Deoxyadenosine 5'-monophosphate phosphohydrolase | dAMP + H2O -> Deoxyadenosine + Phosphate | cytosol | 3.1.3.5 | tnr:Thena_1171 or fsa:C5Q98_00870 or cju:C8J_0270 | -
rxn27685_c: Adenylokinase | ATP + AMP + H+ <-> 2 ADP | cytosol | 2.7.4.3 | cjj:CJJ81176_0667 | -
rxn33573_c: ATP:IDP phosphotransferase | IDP + ATP <-> ITP + ADP | cytosol | 2.7.4.6 | cju:C8J_0309 | -
rxn32148_c: Inosine 5'-triphosphate pyrophosphohydrolase | H2O + ITP -> PPi + 2 H+ + IMP | cytosol | 3.6.1.-, 3.6.1.19, 3.6.1.8 | cju:C8J_1293 | -
rxn27944_c: IMP dehydrogenase | IMP + H2O + NAD <-> XMP + NADH + H+ | cytosol | 1.1.1.205 | net:Neut_2250 or cju:C8J_0999 | -
rxn33762_c: Xanthosine 5'-Phosphate Phosphohydrolase | H2O + XMP -> Xanthosine + Phosphate | cytosol | 3.1.3.5 | tnr:Thena_1171 or cju:C8J_0270 | -
rxn32246_c: RXN0-363 | H2O + Xanthosine <-> D-Ribose + XAN | cytosol | 3.2.2.1, 3.2.2.8 | clq:UPTC4110_1319 | -
rxn33365_c: Xmp:Pyrophosphate Phosphoribosyltransferase | XAN + PRPP -> PPi + H+ + XMP | cytosol | 2.4.2.22, 2.4.2.8 | cju:C8J_1289 | -
rxn27919_c: Gmp Synthetase | ATP + NH3 + XMP -> PPi + AMP + 3 H+ + GMP | cytosol | 6.3.4.1, 6.3.5.2 | cju:C8J_1191 | -
rxn38134_c: GMP synthase | H2O + ATP + L-Glutamine + XMP -> PPi + AMP + L-Glutamate + 3 H+ + GMP | cytosol | 6.3.5.2 | cju:C8J_1191 | -
rxn30907_c: 5'-AMP nucleotidase | H2O + IMP <-> Inosine + Phosphate | cytosol | 3.1.3.5, 3.1.3.99 | tnr:Thena_1171 or cju:C8J_0270 | -
rxn27686_c: ADENYLOSUCCINATE-SYNTHASE-RXN | GTP + L-Aspartate + IMP -> Phosphate + GDP + 2 H+ + Adenylosuccinate | cytosol | 6.3.4.4 | cju:C8J_1403 | -
rxn27708_c: 6-N-(1,2-dicarboxyethyl)AMP AMP-lyase | Adenylosuccinate <-> AMP + Fumarate | cytosol | 4.3.2.2 | cju:C8J_0022 or cje:Cj1394 | -
rxn35698_c: 6-N-(1,2-Dicarboxyethyl)Amp Amp-Lyase | SAICAR <-> Fumarate + AICAR | cytosol | 4.3.2.2 | cju:C8J_0022 or cje:Cj1394 | -
rxn27692_c: 10-Formyltetrahydrofolate:5'-phosphoribosyl-5-amino-4- | 10-Formyltetrahydrofolate + AICAR <-> FAICAR + Tetrahydrofolate | cytosol | 2.1.2.3 | cju:C8J_0895 | -
rxn32750_c: Phosphoribosylglycinamide Formyltransferase | 10-Formyltetrahydrofolate + GAR <-> H+ + Tetrahydrofolate + N-Formyl-GAR | cytosol | 2.1.2.2 | cju:C8J_0176 | -
rxn32174_c: Phosphoribosylformylglycinamidine Synthase | H2O + ATP + L-Glutamine + N-Formyl-GAR -> ADP + Phosphate + L-Glutamate + H+ + 5'-Phosphoribosylformylglycinamidine | cytosol | 6.3.5.3 | phar:NCTC13077_01589 or taci:TDSAC_1210 | -
rxn32851_c: Phosphoribosylformylglycinamidine Cyclo-Ligase | 5'-Phosphoribosylformylglycinamidine + ATP <-> AIR + ADP + Phosphate + H+ | cytosol | 6.3.3.1 | cju:C8J_1428 | -
rxn30710_c: IMP 1,2-hydrolase (decyclizing) | FAICAR -> H2O + IMP | cytosol | 2.1.2.3, 3.5.4.10 | cju:C8J_0895 | -
rxn14393_c: ATP:ADP phosphatransferase | -> | several | - | cju:C8J_0309 | - Closed in the default model.
rxn33024_c: Gdp Phosphotransferase | ATP + GDP <-> ADP + GTP | cytosol | 2.7.4.6 | cju:C8J_0309 | -
rxn02517_c: Atp:Didp Phosphotransferase | dIDP + ATP <-> dITP + ADP | cytosol | 2.7.4.6 | cju:C8J_0309 | -
rxn02518_c: 2'-Deoxyinosine-5'-triphosphate pyrophosphohydrolase | H2O + dITP -> dIMP + PPi + 2 H+ | cytosol | 3.6.1.-, 3.6.1.19 | cju:C8J_1293 | -
rxn37546_c: Phosphoribosylaminoimidazole-Succinocarboxamide Synthetase | ATP + L-Aspartate + 5'-Phosphoribosyl-4-carboxy-5-aminoimidazole -> ADP + Phosphate + 2 H+ + SAICAR | cytosol | 6.3.2.6 | cjj:CJJ81176_0540 | -
rxn33490_c: Sulfate Adenylyltransferase | PPi + APS -> ATP + Sulfate | cytosol | 2.7.7.4 | bju:BJ6T_83700 or ant:Arnit_3091 or pmob:HG718_01310 or taz:TREAZ_1731 or cju:C8J_1510 or esa:ESA_00540 or cad:Curi_c25190 or ccoi:YSU_00810 | -
rxn27688_c: Adenylylsulfate Kinase | ATP + APS <-> ADP + 3-phosphoadenylylsulfate + H+ | cytosol | 2.7.1.25 | bju:BJ6T_83700 or ave:Arcve_1017 or pmob:HG718_01310 or taz:TREAZ_1731 or cad:Curi_c25190 | -
rxn38233_c: 3.6.4.9-RXN | H2O + ATP -> ADP + Phosphate + H+ | cytosol | 3.6.1.15, 3.6.1.3, 3.6.1.5 | cju:C8J_1105 or cju:C8J_1101 or csq:CSCA_1047 or aaxa:NCTC10138_00241 | -
rxn02020_c: P1,P4-Bis(5'-nucleosyl)-tetraphosphate nucleotidohydrolase | XppppX + H2O -> XTP + H+ + XMP | cytosol | 3.6.1.17 | nox:C5F49_07400 | -
rxn01962_c: XTP pyrophosphohydrolase | XTP + H2O -> PPi + 2 H+ + XMP | cytosol | 3.6.1.-, 3.6.1.19, 3.6.1.66 | cju:C8J_1293 | -
rxn32324_c: Bis(5'-Nucleosyl)-Tetraphosphatase (Asymmetrical) | GppppG + H2O -> GTP + H+ + GMP | cytosol | 3.6.1.17 | nox:C5F49_07400 | -
rxn28560_c: Adp-Ribose Pyrophosphatase | ADPribose + H2O -> AMP + 2 H+ + ribose-5-phosphate | cytosol | 3.6.1.-, 3.6.1.13, 3.6.1.21 | fgi:OP10G_3799 | -
rxn33568_c: GTP diphosphohydrolase (diphosphate-forming) | H2O + GTP -> PPi + 2 H+ + GMP | cytosol | 3.6.1.19, 3.6.1.8 | cju:C8J_1293 | -
rxn33193_c: Gtp Diphosphokinase | ATP + GTP <-> AMP + 2 H+ + Guanosine 5'-triphosphate,3'-diphosphate | cytosol | 2.7.6.5 | cju:C8J_1216 | -
rxn33412_c: Guanosine-5'-Triphosphate,3'-Diphosphate Pyrophosphatase | Guanosine 5'-triphosphate,3'-diphosphate + H2O -> Guanosine 3',5'-bis(diphosphate) + Phosphate + H+ | cytosol | 3.6.1.11, 3.6.1.40 | cjj:CJJ81176_0377 or cju:C8J_1180 | -
rxn33062_c: Guanosine-3',5'-bis(diphosphate) 3'-pyrophosphohydrolase | H2O + Guanosine 3',5'-bis(diphosphate) -> PPi + GDP | cytosol | 3.1.7.2 | cju:C8J_1216 | -
rxn00139_c: Amp:Diphosphate Phospho-D-Ribosyltransferase | PPi + AMP + H+ -> PRPP + Adenine | cytosol | 2.4.2.7, 2.4.2.8 | - | -
rxn28100_c: Glutamine Ribosylpyrophosphate 5-Phosphate Amidotransferase | H2O + L-Glutamine + PRPP -> PPi + L-Glutamate + 5-Phosphoribosylamine + H+ | cytosol | 2.4.2.14 | cju:C8J_0185 | -
rxn27916_c: Phosphoribosylglycinamide Synthetase | ATP + Glycine + 5-Phosphoribosylamine -> ADP + Phosphate + H+ + GAR | cytosol | 6.3.4.13 | cju:C8J_1194 | -
rxn03039_c: 1-(5'-Phosphoribosyl)-5-Amino-4-Imidazolecarboxamide:Pyrophosphate Phosphoribosyltransferase | 5-Amino-4-imidazolecarboxyamide + PRPP -> AICAR + PPi + H+ | cytosol | 2.4.2.7 | syf:Synpcc7942_2454 or cju:C8J_0864 | -